One subsystem of GCA_003697165.2 (dienerlab/2026_strain_course), a genome-scale metabolic model of an organism or community that the file does not name: 51 reactions and 21 genes.

1. ATP phosphohydrolase (protein-secreting), EC 7.6.2.2
   H2O + ATP → Phosphate + H+ + ADP  (cytosol)
   Genes: CP033092_2_4557 or CP033092_2_2396 or CP033092_2_2463 or CP033092_2_271 or CP033092_2_2757 or CP033092_2_3007 or CP033092_2_4246
   KEGG R00086; MetaNetX MNXR96131

2. NAD+ phosphohydrolase, EC 3.6.1.22
   H2O + NAD → 2 H+ + AMP + Nicotinamide ribonucleotide  (cytosol)
   Genes: CP033092_2_1588 or CP033092_2_2128 or CP033092_2_4291 or CP033092_2_478 or CP033092_2_67
   KEGG R00103; MetaNetX MNXR101861

3. ATP:2'-deoxy-5-hydroxymethylcytidine-5'-diphosphate phosphotransferase, EC 2.7.4.6
   ATP + 2'-Deoxy-5-hydroxymethylcytidine-5'-diphosphate ⇌ ADP + 2'-Deoxy-5-hydroxymethylcytidine-5'-triphosphate  (cytosol)
   Genes: CP033092_2_1302 or CP033092_2_3327
   KEGG R00139; MetaNetX MNXR106405

4. ATP:5-hydroxymethyldeoxycytidylate phosphotransferase, EC 2.7.4.13, 2.7.4.12
   ADP + 2'-Deoxy-5-hydroxymethylcytidine-5'-diphosphate ⇌ H+ + ATP + 5-Hydroxymethyldeoxycytidylate  (cytosol)
   Genes: CP033092_2_2785 or CP033092_2_59
   KEGG R00140; MetaNetX MNXR106406

5. ATP:UDP phosphotransferase, EC 2.7.4.6
   ATP + UDP ⇌ ADP + UTP  (cytosol)
   Genes: CP033092_2_1302 or CP033092_2_3327
   KEGG R00156; MetaNetX MNXR101935

6. UTP phosphohydrolase, EC 3.6.1.15
   H2O + UTP → Phosphate + H+ + UDP  (cytosol)
   KEGG R00159; MetaNetX MNXR101933

7. Uridine triphosphate pyrophosphohydrolase, EC 3.6.1.23, 3.6.1.9
   H2O + UTP → PPi + 2 H+ + UMP  (cytosol)
   Genes: CP033092_2_1588 or CP033092_2_2128 or CP033092_2_478 or CP033092_2_67
   KEGG R00662; MetaNetX MNXR102055

8. FAD nucleotidohydrolase, EC 3.6.1.23, 3.6.1.9
   H2O + FAD → 2 H+ + AMP + FMN  (cytosol)
   Genes: CP033092_2_1588 or CP033092_2_2128 or CP033092_2_478 or CP033092_2_67
   KEGG R00160; MetaNetX MNXR99209

9. UDP-glucose glucophosphohydrolase, EC 3.6.1.23, 3.6.1.9
   H2O + UDP-glucose → 2 H+ + UMP + Glucose-1-phosphate  (cytosol)
   Genes: CP033092_2_1588 or CP033092_2_2128 or CP033092_2_478 or CP033092_2_67
   MetaNetX MNXR105070

10. ATP:GDP phosphotransferase, EC 2.7.4.6
   ATP + GDP ⇌ ADP + GTP  (cytosol)
   Genes: CP033092_2_1302 or CP033092_2_3327
   KEGG R00330; MetaNetX MNXR96119

11. GTP phosphohydrolase (vesicle-releasing), EC 3.6.1.15
   H2O + GTP → Phosphate + H+ + GDP  (cytosol)
   KEGG R00335; MetaNetX MNXR102043

12. GTP diphosphohydrolase (diphosphate-forming), EC 3.6.1.23, 3.6.1.9
   H2O + GTP → PPi + 2 H+ + GMP  (cytosol)
   Genes: CP033092_2_1588 or CP033092_2_2128 or CP033092_2_478 or CP033092_2_67
   KEGG R00426; MetaNetX MNXR102052

13. 3'-phosphoadenylyl-sulfate sulfohydrolase, EC 3.6.1.23, 3.6.1.9
   H2O + 3-phosphoadenylylsulfate → 2 H+ + Adenosine 3-5-bisphosphate + Sulfate  (cytosol)
   Genes: CP033092_2_1588 or CP033092_2_2128 or CP033092_2_478 or CP033092_2_67
   KEGG R00507; MetaNetX MNXR102378

14. Thiamin diphosphate phosphohydrolase, EC 3.6.1.15
   H2O + TPP → Phosphate + 2 H+ + Thiamine phosphate  (cytosol)
   KEGG R00615; MetaNetX MNXR104756

15. ATP:dTMP phosphotransferase, EC 2.7.4.13, 2.7.4.12
   H+ + ATP + dTMP ⇌ ADP + dTDP  (cytosol)
   Genes: CP033092_2_2785 or CP033092_2_59
   KEGG R02094; MetaNetX MNXR97804

16. ATP:dTDP phosphotransferase, EC 2.7.4.6
   ATP + dTDP ⇌ ADP + TTP  (cytosol)
   Genes: CP033092_2_1302 or CP033092_2_3327
   KEGG R02093; MetaNetX MNXR101937

17. NUCLEOSIDE-TRIPHOSPHATASE-RXN, EC 3.6.1.15
   H2O + TTP → Phosphate + H+ + dTDP  (cytosol)

18. XTP pyrophosphohydrolase, EC 3.6.1.23, 3.6.1.9
   H2O + XTP → PPi + 2 H+ + XMP  (cytosol)
   Genes: CP033092_2_1588 or CP033092_2_2128 or CP033092_2_478 or CP033092_2_67
   KEGG R02720; MetaNetX MNXR102051

19. Deamino-NAD+ nucleotidohydrolase, EC 3.6.1.22
   H2O + Deamido-NAD → 2 H+ + AMP + Nicotinate ribonucleotide  (cytosol)
   Genes: CP033092_2_1588 or CP033092_2_2128 or CP033092_2_4291 or CP033092_2_478 or CP033092_2_67
   KEGG R03004; MetaNetX MNXR97624

20. Dephospho-CoA nucleotidohydrolase, EC 3.6.1.23, 3.6.1.9
   H2O + Dephospho-CoA → 2 H+ + AMP + Phosphopantetheine  (cytosol)
   Genes: CP033092_2_1588 or CP033092_2_2128 or CP033092_2_478 or CP033092_2_67
   KEGG R03036; MetaNetX MNXR97763

21. Dinucleotide nucleotidohydrolase, EC 3.6.1.23, 3.6.1.9
   H2O + Dinucleotide → 2 Mononucleotide  (cytosol)
   Genes: CP033092_2_1588 or CP033092_2_2128 or CP033092_2_478 or CP033092_2_67
   KEGG R00056; MetaNetX MNXR106363

22. ATP:deoxynucleoside-phosphate phosphotransferase, EC 2.7.4.25, 2.7.4.14, 2.7.4.13
   ATP + Deoxynucleoside phosphate ⇌ ADP + Deoxynucleoside diphosphate  (cytosol)
   Genes: CP033092_2_2785 or CP033092_2_2949 or CP033092_2_59

23. nucleoside-triphosphatase (XTP), EC 3.6.1.15
   H2O + XTP → Phosphate + H+ + XDP  (cytosol)
   MetaNetX MNXR102041

24. inosine triphosphate pyrophosphatase, EC 3.6.1.23, 3.6.1.9
   H2O + 6-Thioinosine-5'-triphosphate → PPi + H+ + 6-Thioinosine 5'-monophosphate  (cytosol)
   Genes: CP033092_2_1588 or CP033092_2_2128 or CP033092_2_478 or CP033092_2_67
   KEGG R08243; MetaNetX MNXR111800

25. ATP:nucleoside-diphosphate phosphotransferase, EC 2.7.4.6
   ATP + NDP ⇌ ADP + NTP  (cytosol)
   Genes: CP033092_2_1302 or CP033092_2_3327
   KEGG R00331; MetaNetX MNXR106478

26. NTP phosphohydrolase, EC 3.6.1.15
   H2O + NTP → Phosphate + H+ + NDP  (cytosol)
   KEGG R02319; MetaNetX MNXR107440

27. CTP phosphohydrolase, EC 3.6.1.15
   H2O + CTP → Phosphate + H+ + CDP  (cytosol)
   KEGG R00569; MetaNetX MNXR102045

28. ATP:CDP phosphotransferase, EC 2.7.4.6
   ATP + CDP ⇌ ADP + CTP  (cytosol)
   Genes: CP033092_2_1302 or CP033092_2_3327
   KEGG R00570; MetaNetX MNXR101936

29. 2'-Deoxycytidine diphosphate:oxidized-thioredoxin 2'-oxidoreductase, EC 1.17.4.1
   CDP + trdrd → H2O + dCDP + trdox  (cytosol)
   Genes: (CP033092_2_1125 or CP033092_2_1604) and (CP033092_2_1126 or CP033092_2_1605)
   KEGG R02024; MetaNetX MNXR104064

30. ATP:dCDP phosphotransferase, EC 2.7.4.6
   ATP + dCDP ⇌ ADP + dCTP  (cytosol)
   Genes: CP033092_2_1302 or CP033092_2_3327
   KEGG R02326; MetaNetX MNXR101939

31. nucleoside triphosphate phosphohydrolase, EC 3.6.1.15
   H2O + dCTP → Phosphate + H+ + dCDP  (cytosol)
   MetaNetX MNXR102046

32. 2'-Deoxyribonucleoside diphosphate:oxidized-thioredoxin 2'-oxidoreductase, EC 1.17.4.1
   H2O + trdox + 2'-Deoxyribonucleoside diphosphate ⇌ trdrd + Ribonucleoside diphosphate  (cytosol)
   Genes: (CP033092_2_1125 or CP033092_2_1604) and (CP033092_2_1126 or CP033092_2_1605)
   KEGG R04294; MetaNetX MNXR108790

33. 2'-Deoxyadenosine 5'-diphosphate:oxidized-thioredoxin 2'-oxidoreductase, EC 1.17.4.1
   ADP + trdrd → H2O + dADP + trdox  (cytosol)
   Genes: (CP033092_2_1125 or CP033092_2_1604) and (CP033092_2_1126 or CP033092_2_1605)
   KEGG R02017; MetaNetX MNXR104060

34. ATP:dADP phosphotransferase, EC 2.7.4.6
   ATP + dADP ⇌ ADP + dATP  (cytosol)
   Genes: CP033092_2_1302 or CP033092_2_3327
   KEGG R01137; MetaNetX MNXR101940

35. nucleoside triphosphate phosphohydrolase, EC 3.6.1.15
   H2O + dATP → Phosphate + H+ + dADP  (cytosol)
   MetaNetX MNXR102042

36. 2'-Deoxyguanosine 5'-diphosphate:oxidized-thioredoxin 2'-oxidoreductase, EC 1.17.4.1
   GDP + trdrd → H2O + dGDP + trdox  (cytosol)
   Genes: (CP033092_2_1125 or CP033092_2_1604) and (CP033092_2_1126 or CP033092_2_1605)
   KEGG R02019; MetaNetX MNXR104062

37. ATP:dGDP phosphotransferase, EC 2.7.4.6
   ATP + dGDP ⇌ ADP + dGTP  (cytosol)
   Genes: CP033092_2_1302 or CP033092_2_3327
   KEGG R01857; MetaNetX MNXR96118

38. 2'-Deoxyguanosine 5'-triphosphate diphosphohydrolase, EC 3.6.1.23, 3.6.1.9
   H2O + dGTP → PPi + 2 H+ + dGMP  (cytosol)
   Genes: CP033092_2_1588 or CP033092_2_2128 or CP033092_2_478 or CP033092_2_67
   KEGG R01855; MetaNetX MNXR102049

39. ATP:(d)GMP phosphotransferase, EC 2.7.4.8
   H+ + ATP + dGMP ⇌ ADP + dGDP  (cytosol)
   Genes: CP033092_2_2785 or CP033092_2_59
   KEGG R02090; MetaNetX MNXR97320

40. nucleoside triphosphate phosphohydrolase, EC 3.6.1.15
   H2O + dGTP → Phosphate + H+ + dGDP  (cytosol)
   MetaNetX MNXR102044

41. 2'-Deoxyuridine 5'-diphosphate:oxidized-thioredoxin 2'-oxidoreductase, EC 1.17.4.1
   UDP + trdrd → H2O + dUDP + trdox  (cytosol)
   Genes: (CP033092_2_1125 or CP033092_2_1604) and (CP033092_2_1126 or CP033092_2_1605)
   KEGG R02018; MetaNetX MNXR104066

42. ATP:dUMP phosphotransferase, EC 2.7.4.12, 2.7.4.13, 2.7.4.9
   H+ + ATP + dUMP ⇌ ADP + dUDP  (cytosol)
   Genes: CP033092_2_2785
   KEGG R02098; MetaNetX MNXR105160

43. ATP:dUDP phosphotransferase, EC 2.7.4.6
   ATP + dUDP ⇌ ADP + dUTP  (cytosol)
   Genes: CP033092_2_1302 or CP033092_2_3327
   KEGG R02331; MetaNetX MNXR101938

44. dUTP nucleotidohydrolase, EC 3.6.1.23, 3.6.1.9
   H2O + dUTP → PPi + 2 H+ + dUMP  (cytosol)
   Genes: CP033092_2_1588 or CP033092_2_2128 or CP033092_2_478 or CP033092_2_67
   KEGG R02100; MetaNetX MNXR97822

45. dUTP nucleotidohydrolase, EC 3.6.1.15
   H2O + dUTP → Phosphate + H+ + dUDP  (cytosol)
   KEGG R02330; MetaNetX MNXR102047

46. ITP phosphohydrolase, EC 3.6.1.15
   H2O + ITP → Phosphate + H+ + IDP  (cytosol)
   KEGG R00719; MetaNetX MNXR100892

47. ATP:IDP phosphotransferase, EC 2.7.4.6
   ATP + IDP ⇌ ADP + ITP  (cytosol)
   Genes: CP033092_2_1302 or CP033092_2_3327
   KEGG R00722; MetaNetX MNXR101941

48. Inosine 5'-triphosphate pyrophosphohydrolase, EC 3.6.1.23, 3.6.1.9
   H2O + ITP → PPi + 2 H+ + IMP  (cytosol)
   Genes: CP033092_2_1588 or CP033092_2_2128 or CP033092_2_478 or CP033092_2_67
   KEGG R00720; MetaNetX MNXR102056

49. ATP:dIDP phosphotransferase, EC 2.7.4.6
   ATP + dIDP ⇌ ADP + dITP  (cytosol)
   Genes: CP033092_2_1302 or CP033092_2_3327
   KEGG R03530; MetaNetX MNXR101934

50. 2'-Deoxyinosine-5'-triphosphate pyrophosphohydrolase, EC 3.6.1.23, 3.6.1.9
   H2O + dITP → PPi + 2 H+ + dIMP  (cytosol)
   Genes: CP033092_2_1588 or CP033092_2_2128 or CP033092_2_478 or CP033092_2_67
   KEGG R03531; MetaNetX MNXR102050

51. nucleoside-triphosphatase (dITP), EC 3.6.1.15
   H2O + dITP → Phosphate + H+ + dIDP  (cytosol)

Genes: CP033092_2_4557, CP033092_2_2396, CP033092_2_2463, CP033092_2_271, CP033092_2_2757, CP033092_2_3007, CP033092_2_4246, CP033092_2_1588, CP033092_2_2128, CP033092_2_4291, CP033092_2_478, CP033092_2_67, CP033092_2_1302, CP033092_2_3327, CP033092_2_2785, CP033092_2_59, CP033092_2_1125, CP033092_2_1604, CP033092_2_1126, CP033092_2_1605, CP033092_2_2949

Subsystem: pyrimidine deoxyribonucleotides de novo biosynthesis III